Pathway: alpha-Linolenic acid metabolism - Porphyrobacter sp. YT40
KEGG pathway pot00592
Organism: Porphyrobacter sp. YT40 (Prokaryotes > Bacteria > Alphaproteobacteria > Porphyrobacter)
The steps and any description are KEGG's general ones. This genome's genes are matched to them by orthology.
Class: Metabolism > Lipid metabolism

## Reactions
  3-Oxo-OPC8-CoA => OPC6-CoA. OPC6-CoA + Acetyl-CoA <=> CoA + 3-Oxo-OPC8-CoA (R07891, EC 2.3.1.16). Catalysed by acetyl-CoA acyltransferase: E2E27_10290, E2E27_15890.
  3-Oxo-OPC6-CoA => OPC4-CoA. OPC4-CoA + Acetyl-CoA <=> CoA + 3-Oxo-OPC6-CoA (R07895, EC 2.3.1.16). Catalysed by acetyl-CoA acyltransferase: E2E27_10290, E2E27_15890.
  3-Oxo-OPC4-CoA => (+)-7-Isojasmonic acid CoA. (+)-7-Isojasmonic acid CoA + Acetyl-CoA <=> CoA + 3-Oxo-OPC4-CoA (R07899, EC 2.3.1.16). Catalysed by acetyl-CoA acyltransferase: E2E27_10290, E2E27_15890.
